bin62.mdl (vicru93/Community-scale-metabolic-modelling-in-AD): Arginine and proline metabolism
Organism: an organism or community that the file does not name
7 reactions and 2 genes.
The model file names no subsystems; reactions are grouped by the subsystem or pathway that their identifiers have in BiGG, VMH, KEGG or MetaCyc, so a group may be only a fragment of its pathway.

1. N2-Acetyl-L-ornithine amidohydrolase, EC 3.5.1.16, 3.5.1.14
   H2O + N-Acetylornithine ⇌ Acetate + Ornithine  (cytosol)
   Genes: bin62.fa_assembly.RAST.CDS.266 and bin62.fa_assembly.RAST.CDS.266_mRNA
   Rhea 15944; KEGG R00669; MetaNetX MNXR95377

2. N-acetyl-L-citrulline amidohydrolase, EC 3.5.1.16
   H2O + N-Acetyl-L-citrulline ⇌ Acetate + Citrulline  (cytosol)
   Genes: bin62.fa_assembly.RAST.CDS.266 and bin62.fa_assembly.RAST.CDS.266_mRNA
   KEGG R09107; MetaNetX MNXR112547

3. L-ornithine carboxy-lyase (putrescine-forming), EC 4.1.1.17
   Ornithine + H+ → CO2 + Putrescine  (cytosol)
   Rhea 22965, 22967; KEGG R00670; MetaNetX MNXR102209

4. Carbamoyl-phosphate:L-ornithine carbamoyltransferase, EC 2.1.3.3
   Ornithine + Carbamoylphosphate → Phosphate + H+ + Citrulline  (cytosol)
   Rhea 19516; KEGG R01398; MetaNetX MNXR102137, MNXR141874

5. L-glutamate 5-semialdehyde dehydratase (spontaneous)
   L-Glutamate5-semialdehyde → H2O + H+ + 1-Pyrroline-5-carboxylate  (cytosol)
   Rhea 28237; KEGG R03314; MetaNetX MNXR99897, MNXR139188

6. L-Proline:NAD+ 5-oxidoreductase, EC 1.5.1.2
   NADH + 2 H+ + 1-Pyrroline-5-carboxylate → NAD + L-Proline  (cytosol)
   Rhea 14108; KEGG R01248; MetaNetX MNXR139029, MNXR102303

7. rxn05129
   Phosphocreatine → Phosphate + Creatinine  (cytosol)
   KEGG R07420; MetaNetX MNXR111061